Published model iJN678: Reactions with no subsystem
Organism: Synechocystis sp. PCC 6803
72 reactions and 43 genes.

- Acetyl-CoA + ATP + Bicarbonate <-> ADP + H+ + Malonyl-CoA + Phosphate in the cytosplasm. acetyl-CoA carboxylase, reversible reaction, encoded by sll0728 and slr0435 and sll0053 and sll0336.
- 0.000223 10-Formyltetrahydrofolate [cytosplasm] + 0.000223 5-Methyltetrahydrofolate [cytosplasm] + 0.000279 Acetyl-CoA [cytosplasm] + 0.000223 Adenosylcobalamin [cytosplasm] + 0.39075 L-Alanine [cytosplasm] + 0.000223 S-Adenosyl-L-methionine [cytosplasm] + 0.23195 L-Arginine [cytosplasm] + 0.18658 L-Asparagine [cytosplasm] + 0.23149 L-Aspartate [cytosplasm] + 0.00026324 alpha-Tocopherol [cytosplasm] + 53.4862 ATP [cytosplasm] + 0.0034222 beta-Carotene [cytosplasm] + 1.4478e-05 beta-Tocopherol [cytosplasm] + 0.004512 Calcium [cytosplasm] + 0.021191 Chlorophyll a [cytosplasm] + 0.000223 chorismate [cytosplasm] + 0.0001675 CoA [cytosplasm] + 0.0030293 Co2+ [cytosplasm] + 0.1241 CTP [cytosplasm] + 0.003008 Cu2+ [cytosplasm] + 0.045834 L-Cysteine [cytosplasm] + 0.026311 dATP [cytosplasm] + 0.024022 dCTP [cytosplasm] + 0.020767 Digalactosyl-diacylglycerol(n-C16) [cytosplasm] + 0.0015338 Digalactosyl-diacylglycerol(n-C16_1) [cytosplasm] + 0.0003552 Digalactosyl-diacylglycerol(n-C18_0) [cytosplasm] + 0.00046418 Digalactosyl-diacylglycerol(n-C18_1) [cytosplasm] + 0.00046418 Digalactosyl-diacylglycerol(n-C18_1) [cytosplasm] + 0.0053017 Digalactosyl-diacylglycerol(n-C18_2) [cytosplasm] + 0.011532 Digalactosyl-diacylglycerol(n-C18_3) [cytosplasm] + 0.00015136 Digalactosyl-diacylglycerol(n-C18_3) [cytosplasm] + 0.00062563 Digalactosyl-diacylglycerol(n-C18_4) [cytosplasm] + 0.024092 dGTP [cytosplasm] + 0.00022376 delta-Tocopherol [cytosplasm] + 0.026402 dTTP [cytosplasm] + 0.0025182 Echinenone [cytosplasm] + 0.0002233 FAD [cytosplasm] + 0.006816 Fe2+ [cytosplasm] + 0.006816 Fe3+ [cytosplasm] + 0.0016142 gamma-Carotene [cytosplasm] + 0.25602 L-Glutamine [cytosplasm] + 0.27871 L-Glutamate [cytosplasm] + 0.33982 Glycine [cytosplasm] + 0.21031 Glycogen [cytosplasm] + 0.000223 Reduced glutathione [cytosplasm] + 1.4478e-05 gamma-Tocopherol [cytosplasm] + 0.13259 GTP [cytosplasm] + 48.7499 H2O [cytosplasm] + 0.000223 Heme A [cytosplasm] + 0.000223 Heme O [cytosplasm] + 0.085649 L-Histidine [cytosplasm] + 0.28889 L-Isoleucine [cytosplasm] + 0.1692 potassium [cytosplasm] + 0.52501 L-Leucine [cytosplasm] + 0.025228 Lipid A Disaccharide [cytosplasm] + 0.1926 L-Lysine [cytosplasm] + 3.1267e-05 Malonyl-CoA [cytosplasm] + 0.090279 L-Methionine [cytosplasm] + 0.0075733 magnesium [cytosplasm] + 0.030329 1,2-Diacyl-3-beta-D-galactosyl-sn-glycerol (n-C16) [cytosplasm] + 0.0017653 1,2-Diacyl-3-beta-D-galactosyl-sn-glycerol (n-C16_1) [cytosplasm] + 7.8137e-05 1,2-Diacyl-3-beta-D-galactosyl-sn-glycerol (n-C18_0) [cytosplasm] + 0.00072349 1,2-Diacyl-3-beta-D-galactosyl-sn-glycerol (n-C18_1) [cytosplasm] + 0.00072349 1,2-Diacyl-3-beta-D-galactosyl-sn-glycerol (n-C18_1) [cytosplasm] + 0.0096572 1,2-Diacyl-3-beta-D-galactosyl-sn-glycerol (n-C18_2) [cytosplasm] + 0.014397 1,2-Diacyl-3-beta-D-galactosyl-sn-glycerol (n-C18_3) [cytosplasm] + 7.2349e-05 1,2-Diacyl-3-beta-D-galactosyl-sn-glycerol (n-C18_3) [cytosplasm] + 0.00043409 1,2-Diacyl-3-beta-D-galactosyl-sn-glycerol (n-C18_4) [cytosplasm] + 0.0002233 5,10-Methylenetetrahydrofolate [cytosplasm] + 0.003029 Mn2+ [cytosplasm] + 0.0030293 Molybdate [cytosplasm] + 0.003787 Sodium [cytosplasm] + 0.0017867 NAD+ [cytosplasm] + 4.4667e-05 NADH [cytosplasm] + 0.00011167 NADP+ [cytosplasm] + 0.000335 NADPH [cytosplasm] + 0.01136 Ammonium [cytosplasm] + 0.025228 Peptidoglycan subunit of Synechocystis sp. PCC8603 [periplasm] + 0.0079965 Phosphatidylglycerol (dihexadecanoyl, n-C16_0) [cytosplasm] + 0.00013632 Phosphatidylglycerol (dihexadec-9-enoyl, n-C16_1) [cytosplasm] + 0.00027416 Phosphatidylglycerol (dioctadecanoyl, n-C18_0) [cytosplasm] + 0.00051025 Phosphatidylglycerol (dioctadec-9-enoyl, n-C18_1) [cytosplasm] + 0.00051025 Phosphatidylglycerol (dioctadec-enoyl, n-C18_1) [cytosplasm] + 0.0051823 Phosphatidylglycerol (dioctadec-9-12-dienoyl, n-C18_2) [cytosplasm] + 1e-06 Phosphatidylglycerol (dioctadec-6-9-12-trienoyl, n-C18_3) [cytosplasm] + 0.0012947 Phosphatidylglycerol (dioctadec-9-12-15-trienoyl, n-C18_3) [cytosplasm] + 1e-06 Phosphatidylglycerol (dioctadec-6-9-12-15-tetraenoyl, n-C18_4) [cytosplasm] + 0.18473 L-Phenylalanine [cytosplasm] + 0.00022333 Protoheme [cytosplasm] + 0.0016444 Phylloquinone [cytosplasm] + 0.23611 L-Proline [cytosplasm] + 0.03327 Putrescine [cytosplasm] + 0.00022333 Riboflavin [cytosplasm] + 0.26713 L-Serine [cytosplasm] + 0.003787 Sulfate [cytosplasm] + 0.0067443 Spermidine [cytosplasm] + 0.023887 Sulfoquinovosyldiacylglycerol (n-C16_0) [cytosplasm] + 0.0027596 Sulfoquinovosyldiacylglycerol (n-C16_1) [cytosplasm] + 0.00052434 Sulfoquinovosyldiacylglycerol (n-C18_0) [cytosplasm] + 0.0030684 Sulfoquinovosyldiacylglycerol (n-C18_1) [cytosplasm] + 0.0030684 Sulfoquinovosyldiacylglycerol (n-C18_1) [cytosplasm] + 0.0081564 Sulfoquinovosyldiacylglycerol (n-C18_2) [cytosplasm] + 0.00025246 Sulfoquinovosyldiacylglycerol (n-C18_3) [cytosplasm] + 0.00034956 Sulfoquinovosyldiacylglycerol (n-C18_3) [cytosplasm] + 1e-06 Sulfoquinovosyldiacylglycerol (n-C18_4) [cytosplasm] + 9.8267e-05 Succinyl-CoA [cytosplasm] + 0.00022333 5,6,7,8-Tetrahydrofolate [cytosplasm] + 0.25278 L-Threonine [cytosplasm] + 0.071297 L-Tryptophan [cytosplasm] + 0.13426 L-Tyrosine [cytosplasm] + 5.353e-05 Undecaprenyl diphosphate [cytosplasm] + 0.13735 UTP [cytosplasm] + 0.31019 L-Valine [cytosplasm] + 0.0029056 Zeaxanthin [cytosplasm] + 0.003008 Zinc [cytosplasm] -> 53.35 ADP [cytosplasm] + 53.35 H+ [cytosplasm] + 53.3462 Phosphate [cytosplasm] + 0.63107 Diphosphate [cytosplasm]. Autotrophic Biomass Ecuation, no gene assigned.
- 0.000223 10-Formyltetrahydrofolate [cytosplasm] + 0.000223 5-Methyltetrahydrofolate [cytosplasm] + 0.000279 Acetyl-CoA [cytosplasm] + 0.000223 Adenosylcobalamin [cytosplasm] + 0.39075 L-Alanine [cytosplasm] + 0.000223 S-Adenosyl-L-methionine [cytosplasm] + 0.23195 L-Arginine [cytosplasm] + 0.18658 L-Asparagine [cytosplasm] + 0.23149 L-Aspartate [cytosplasm] + 0.00026324 alpha-Tocopherol [cytosplasm] + 38.5262 ATP [cytosplasm] + 0.0034222 beta-Carotene [cytosplasm] + 1.4478e-05 beta-Tocopherol [cytosplasm] + 0.004512 Calcium [cytosplasm] + 0.021191 Chlorophyll a [cytosplasm] + 0.000223 chorismate [cytosplasm] + 0.0001675 CoA [cytosplasm] + 0.0030293 Co2+ [cytosplasm] + 0.1241 CTP [cytosplasm] + 0.003008 Cu2+ [cytosplasm] + 0.045834 L-Cysteine [cytosplasm] + 0.026311 dATP [cytosplasm] + 0.024022 dCTP [cytosplasm] + 0.020767 Digalactosyl-diacylglycerol(n-C16) [cytosplasm] + 0.0015338 Digalactosyl-diacylglycerol(n-C16_1) [cytosplasm] + 0.0003552 Digalactosyl-diacylglycerol(n-C18_0) [cytosplasm] + 0.00046418 Digalactosyl-diacylglycerol(n-C18_1) [cytosplasm] + 0.00046418 Digalactosyl-diacylglycerol(n-C18_1) [cytosplasm] + 0.0053017 Digalactosyl-diacylglycerol(n-C18_2) [cytosplasm] + 0.011532 Digalactosyl-diacylglycerol(n-C18_3) [cytosplasm] + 0.00015136 Digalactosyl-diacylglycerol(n-C18_3) [cytosplasm] + 0.00062563 Digalactosyl-diacylglycerol(n-C18_4) [cytosplasm] + 0.024092 dGTP [cytosplasm] + 0.00022376 delta-Tocopherol [cytosplasm] + 0.026402 dTTP [cytosplasm] + 0.0025182 Echinenone [cytosplasm] + 0.0002233 FAD [cytosplasm] + 0.006816 Fe2+ [cytosplasm] + 0.006816 Fe3+ [cytosplasm] + 0.0016142 gamma-Carotene [cytosplasm] + 0.25602 L-Glutamine [cytosplasm] + 0.27871 L-Glutamate [cytosplasm] + 0.33982 Glycine [cytosplasm] + 0.000223 Reduced glutathione [cytosplasm] + 1.4478e-05 gamma-Tocopherol [cytosplasm] + 0.13259 GTP [cytosplasm] + 33.7899 H2O [cytosplasm] + 0.000223 Heme A [cytosplasm] + 0.000223 Heme O [cytosplasm] + 0.085649 L-Histidine [cytosplasm] + 0.28889 L-Isoleucine [cytosplasm] + 0.1692 potassium [cytosplasm] + 0.52501 L-Leucine [cytosplasm] + 0.025228 Lipid A Disaccharide [cytosplasm] + 0.1926 L-Lysine [cytosplasm] + 3.1267e-05 Malonyl-CoA [cytosplasm] + 0.090279 L-Methionine [cytosplasm] + 0.0075733 magnesium [cytosplasm] + 0.030329 1,2-Diacyl-3-beta-D-galactosyl-sn-glycerol (n-C16) [cytosplasm] + 0.0017653 1,2-Diacyl-3-beta-D-galactosyl-sn-glycerol (n-C16_1) [cytosplasm] + 7.8137e-05 1,2-Diacyl-3-beta-D-galactosyl-sn-glycerol (n-C18_0) [cytosplasm] + 0.00072349 1,2-Diacyl-3-beta-D-galactosyl-sn-glycerol (n-C18_1) [cytosplasm] + 0.00072349 1,2-Diacyl-3-beta-D-galactosyl-sn-glycerol (n-C18_1) [cytosplasm] + 0.0096572 1,2-Diacyl-3-beta-D-galactosyl-sn-glycerol (n-C18_2) [cytosplasm] + 0.014397 1,2-Diacyl-3-beta-D-galactosyl-sn-glycerol (n-C18_3) [cytosplasm] + 7.2349e-05 1,2-Diacyl-3-beta-D-galactosyl-sn-glycerol (n-C18_3) [cytosplasm] + 0.00043409 1,2-Diacyl-3-beta-D-galactosyl-sn-glycerol (n-C18_4) [cytosplasm] + 0.0002233 5,10-Methylenetetrahydrofolate [cytosplasm] + 0.003029 Mn2+ [cytosplasm] + 0.0030293 Molybdate [cytosplasm] + 0.003787 Sodium [cytosplasm] + 0.0017867 NAD+ [cytosplasm] + 4.4667e-05 NADH [cytosplasm] + 0.00011167 NADP+ [cytosplasm] + 0.000335 NADPH [cytosplasm] + 0.01136 Ammonium [cytosplasm] + 0.025228 Peptidoglycan subunit of Synechocystis sp. PCC8603 [periplasm] + 0.0079965 Phosphatidylglycerol (dihexadecanoyl, n-C16_0) [cytosplasm] + 0.00013632 Phosphatidylglycerol (dihexadec-9-enoyl, n-C16_1) [cytosplasm] + 0.00027416 Phosphatidylglycerol (dioctadecanoyl, n-C18_0) [cytosplasm] + 0.00051025 Phosphatidylglycerol (dioctadec-9-enoyl, n-C18_1) [cytosplasm] + 0.00051025 Phosphatidylglycerol (dioctadec-enoyl, n-C18_1) [cytosplasm] + 0.0051823 Phosphatidylglycerol (dioctadec-9-12-dienoyl, n-C18_2) [cytosplasm] + 1e-06 Phosphatidylglycerol (dioctadec-6-9-12-trienoyl, n-C18_3) [cytosplasm] + 0.0012947 Phosphatidylglycerol (dioctadec-9-12-15-trienoyl, n-C18_3) [cytosplasm] + 1e-06 Phosphatidylglycerol (dioctadec-6-9-12-15-tetraenoyl, n-C18_4) [cytosplasm] + 0.18473 L-Phenylalanine [cytosplasm] + 0.00022333 Protoheme [cytosplasm] + 0.0016444 Phylloquinone [cytosplasm] + 0.23611 L-Proline [cytosplasm] + 0.03327 Putrescine [cytosplasm] + 0.00022333 Riboflavin [cytosplasm] + 0.26713 L-Serine [cytosplasm] + 0.003787 Sulfate [cytosplasm] + 0.0067443 Spermidine [cytosplasm] + 0.023887 Sulfoquinovosyldiacylglycerol (n-C16_0) [cytosplasm] + 0.0027596 Sulfoquinovosyldiacylglycerol (n-C16_1) [cytosplasm] + 0.00052434 Sulfoquinovosyldiacylglycerol (n-C18_0) [cytosplasm] + 0.0030684 Sulfoquinovosyldiacylglycerol (n-C18_1) [cytosplasm] + 0.0030684 Sulfoquinovosyldiacylglycerol (n-C18_1) [cytosplasm] + 0.0081564 Sulfoquinovosyldiacylglycerol (n-C18_2) [cytosplasm] + 0.00025246 Sulfoquinovosyldiacylglycerol (n-C18_3) [cytosplasm] + 0.00034956 Sulfoquinovosyldiacylglycerol (n-C18_3) [cytosplasm] + 1e-06 Sulfoquinovosyldiacylglycerol (n-C18_4) [cytosplasm] + 9.8267e-05 Succinyl-CoA [cytosplasm] + 0.00022333 5,6,7,8-Tetrahydrofolate [cytosplasm] + 0.25278 L-Threonine [cytosplasm] + 0.071297 L-Tryptophan [cytosplasm] + 0.13426 L-Tyrosine [cytosplasm] + 5.353e-05 Undecaprenyl diphosphate [cytosplasm] + 0.13735 UTP [cytosplasm] + 0.31019 L-Valine [cytosplasm] + 0.0029056 Zeaxanthin [cytosplasm] + 0.003008 Zinc [cytosplasm] -> 38.39 ADP [cytosplasm] + 38.39 H+ [cytosplasm] + 38.3862 Phosphate [cytosplasm] + 0.63107 Diphosphate [cytosplasm]. Mixotrophic Biomass Ecuation, no gene assigned.
- 0.000223 10-Formyltetrahydrofolate [cytosplasm] + 0.000223 5-Methyltetrahydrofolate [cytosplasm] + 0.000279 Acetyl-CoA [cytosplasm] + 0.000223 Adenosylcobalamin [cytosplasm] + 0.39075 L-Alanine [cytosplasm] + 0.000223 S-Adenosyl-L-methionine [cytosplasm] + 0.23195 L-Arginine [cytosplasm] + 0.18658 L-Asparagine [cytosplasm] + 0.23149 L-Aspartate [cytosplasm] + 0.00026324 alpha-Tocopherol [cytosplasm] + 39.3462 ATP [cytosplasm] + 0.0034222 beta-Carotene [cytosplasm] + 1.4478e-05 beta-Tocopherol [cytosplasm] + 0.004512 Calcium [cytosplasm] + 0.021191 Chlorophyll a [cytosplasm] + 0.000223 chorismate [cytosplasm] + 0.0001675 CoA [cytosplasm] + 0.0030293 Co2+ [cytosplasm] + 0.1241 CTP [cytosplasm] + 0.003008 Cu2+ [cytosplasm] + 0.045834 L-Cysteine [cytosplasm] + 0.026311 dATP [cytosplasm] + 0.024022 dCTP [cytosplasm] + 0.020767 Digalactosyl-diacylglycerol(n-C16) [cytosplasm] + 0.0015338 Digalactosyl-diacylglycerol(n-C16_1) [cytosplasm] + 0.0003552 Digalactosyl-diacylglycerol(n-C18_0) [cytosplasm] + 0.00046418 Digalactosyl-diacylglycerol(n-C18_1) [cytosplasm] + 0.00046418 Digalactosyl-diacylglycerol(n-C18_1) [cytosplasm] + 0.0053017 Digalactosyl-diacylglycerol(n-C18_2) [cytosplasm] + 0.011532 Digalactosyl-diacylglycerol(n-C18_3) [cytosplasm] + 0.00015136 Digalactosyl-diacylglycerol(n-C18_3) [cytosplasm] + 0.00062563 Digalactosyl-diacylglycerol(n-C18_4) [cytosplasm] + 0.024092 dGTP [cytosplasm] + 0.00022376 delta-Tocopherol [cytosplasm] + 0.026402 dTTP [cytosplasm] + 0.0025182 Echinenone [cytosplasm] + 0.0002233 FAD [cytosplasm] + 0.006816 Fe2+ [cytosplasm] + 0.006816 Fe3+ [cytosplasm] + 0.0016142 gamma-Carotene [cytosplasm] + 0.25602 L-Glutamine [cytosplasm] + 0.27871 L-Glutamate [cytosplasm] + 0.33982 Glycine [cytosplasm] + 0.000223 Reduced glutathione [cytosplasm] + 1.4478e-05 gamma-Tocopherol [cytosplasm] + 0.13259 GTP [cytosplasm] + 34.6099 H2O [cytosplasm] + 0.000223 Heme A [cytosplasm] + 0.000223 Heme O [cytosplasm] + 0.085649 L-Histidine [cytosplasm] + 0.28889 L-Isoleucine [cytosplasm] + 0.1692 potassium [cytosplasm] + 0.52501 L-Leucine [cytosplasm] + 0.025228 Lipid A Disaccharide [cytosplasm] + 0.1926 L-Lysine [cytosplasm] + 3.1267e-05 Malonyl-CoA [cytosplasm] + 0.090279 L-Methionine [cytosplasm] + 0.0075733 magnesium [cytosplasm] + 0.030329 1,2-Diacyl-3-beta-D-galactosyl-sn-glycerol (n-C16) [cytosplasm] + 0.0017653 1,2-Diacyl-3-beta-D-galactosyl-sn-glycerol (n-C16_1) [cytosplasm] + 7.8137e-05 1,2-Diacyl-3-beta-D-galactosyl-sn-glycerol (n-C18_0) [cytosplasm] + 0.00072349 1,2-Diacyl-3-beta-D-galactosyl-sn-glycerol (n-C18_1) [cytosplasm] + 0.00072349 1,2-Diacyl-3-beta-D-galactosyl-sn-glycerol (n-C18_1) [cytosplasm] + 0.0096572 1,2-Diacyl-3-beta-D-galactosyl-sn-glycerol (n-C18_2) [cytosplasm] + 0.014397 1,2-Diacyl-3-beta-D-galactosyl-sn-glycerol (n-C18_3) [cytosplasm] + 7.2349e-05 1,2-Diacyl-3-beta-D-galactosyl-sn-glycerol (n-C18_3) [cytosplasm] + 0.00043409 1,2-Diacyl-3-beta-D-galactosyl-sn-glycerol (n-C18_4) [cytosplasm] + 0.0002233 5,10-Methylenetetrahydrofolate [cytosplasm] + 0.003029 Mn2+ [cytosplasm] + 0.0030293 Molybdate [cytosplasm] + 0.003787 Sodium [cytosplasm] + 0.0017867 NAD+ [cytosplasm] + 4.4667e-05 NADH [cytosplasm] + 0.00011167 NADP+ [cytosplasm] + 0.000335 NADPH [cytosplasm] + 0.01136 Ammonium [cytosplasm] + 0.025228 Peptidoglycan subunit of Synechocystis sp. PCC8603 [periplasm] + 0.0079965 Phosphatidylglycerol (dihexadecanoyl, n-C16_0) [cytosplasm] + 0.00013632 Phosphatidylglycerol (dihexadec-9-enoyl, n-C16_1) [cytosplasm] + 0.00027416 Phosphatidylglycerol (dioctadecanoyl, n-C18_0) [cytosplasm] + 0.00051025 Phosphatidylglycerol (dioctadec-9-enoyl, n-C18_1) [cytosplasm] + 0.00051025 Phosphatidylglycerol (dioctadec-enoyl, n-C18_1) [cytosplasm] + 0.0051823 Phosphatidylglycerol (dioctadec-9-12-dienoyl, n-C18_2) [cytosplasm] + 1e-06 Phosphatidylglycerol (dioctadec-6-9-12-trienoyl, n-C18_3) [cytosplasm] + 0.0012947 Phosphatidylglycerol (dioctadec-9-12-15-trienoyl, n-C18_3) [cytosplasm] + 1e-06 Phosphatidylglycerol (dioctadec-6-9-12-15-tetraenoyl, n-C18_4) [cytosplasm] + 0.18473 L-Phenylalanine [cytosplasm] + 0.00022333 Protoheme [cytosplasm] + 0.0016444 Phylloquinone [cytosplasm] + 0.23611 L-Proline [cytosplasm] + 0.03327 Putrescine [cytosplasm] + 0.00022333 Riboflavin [cytosplasm] + 0.26713 L-Serine [cytosplasm] + 0.003787 Sulfate [cytosplasm] + 0.0067443 Spermidine [cytosplasm] + 0.023887 Sulfoquinovosyldiacylglycerol (n-C16_0) [cytosplasm] + 0.0027596 Sulfoquinovosyldiacylglycerol (n-C16_1) [cytosplasm] + 0.00052434 Sulfoquinovosyldiacylglycerol (n-C18_0) [cytosplasm] + 0.0030684 Sulfoquinovosyldiacylglycerol (n-C18_1) [cytosplasm] + 0.0030684 Sulfoquinovosyldiacylglycerol (n-C18_1) [cytosplasm] + 0.0081564 Sulfoquinovosyldiacylglycerol (n-C18_2) [cytosplasm] + 0.00025246 Sulfoquinovosyldiacylglycerol (n-C18_3) [cytosplasm] + 0.00034956 Sulfoquinovosyldiacylglycerol (n-C18_3) [cytosplasm] + 1e-06 Sulfoquinovosyldiacylglycerol (n-C18_4) [cytosplasm] + 9.8267e-05 Succinyl-CoA [cytosplasm] + 0.00022333 5,6,7,8-Tetrahydrofolate [cytosplasm] + 0.25278 L-Threonine [cytosplasm] + 0.071297 L-Tryptophan [cytosplasm] + 0.13426 L-Tyrosine [cytosplasm] + 5.353e-05 Undecaprenyl diphosphate [cytosplasm] + 0.13735 UTP [cytosplasm] + 0.31019 L-Valine [cytosplasm] + 0.0029056 Zeaxanthin [cytosplasm] + 0.003008 Zinc [cytosplasm] -> 39.21 ADP [cytosplasm] + 39.21 H+ [cytosplasm] + 39.2062 Phosphate [cytosplasm] + 0.63107 Diphosphate [cytosplasm]. Heterotrophic Biomass Ecuation, no gene assigned.
- FMN + H2O -> Phosphate + Riboflavin in the cytosplasm. acid phosphatase (FMN), encoded by sll1108.
- ATP + dAMP <-> ADP + dADP in the cytosplasm. deoxyadenylate kinase, encoded by sll1815.
- Acetaldehyde + H2O + NAD+ <-> Acetate + 2 H+ + NADH in the cytosplasm. aldehyde dehydrogenase (acetaldehyde, NAD), encoded by slr0091.
- 2 Acetyl-CoA -> Acetoacetyl-CoA + CoA in the cytosplasm. B-ketotiolase, encoded by slr1993.
- ATP + CO2 + 7,8-Diaminononanoate <-> ADP + Dethiobiotin + 3 H+ + Phosphate in the cytosplasm. dethiobiotin synthase, encoded by slr0523.
- (S)-Dihydroorotate + O2 <-> Hydrogen peroxide + Orotate in the cytosplasm. dihydoorotic acid dehydrogenase, encoded by slr1418.
- H+ + NADPH + Protochlorophyllide -> Chlorophyllide a + NADP+ in the cytosplasm. protochlorophyllide oxidoreductase, encoded by (slr0749 and slr0750 and slr0772) or slr0506.
- Glycerol 3-phosphate + cis-octadec-9-enoyl-[acyl-carrier protein] (n-C18_1) -> 1-octadec-9-enoyl-sn-glycerol 3-phosphate + acyl carrier protein in the cytosplasm. glycerol-3-phosphate acyltransferase (C18_1), encoded by sll1510 or sll1973.
- 1-octadec-9-enoyl-sn-glycerol 3-phosphate + cis-octadec-9-enoyl-[acyl-carrier protein] (n-C18_1) -> acyl carrier protein + 1,2-dioctadec-9-enoyl-sn-glycerol 3-phosphate in the cytosplasm. 1-octadec-enoyl-sn-glycerol 3-phosphate O-acyltransferase (n-C18_1), encoded by sll1848.
- acyl carrier protein + Acetyl-CoA <-> Acetyl-ACP + CoA in the cytosplasm. Acetyl-CoA ACP transacylase, encoded by sll1069.
- CTP + H+ + 1,2-dioctadec-9-enoyl-sn-glycerol 3-phosphate -> CDP-1,2-dioctadec-9-enoylglycerol + Diphosphate in the cytosplasm. CDP-diacylglycerol synthetase (n-C18_1), encoded by slr1369.
- CDP-1,2-dioctadec-9-enoylglycerol + Glycerol 3-phosphate -> CMP + H+ + Phosphatidylglycerophosphate (dioctadec-9-enoyl, n-C18_1) in the cytosplasm. Phosphatidylglycerol synthase (n-C18_1), encoded by sll1522.
- H2O + Phosphatidylglycerophosphate (dioctadec-9-enoyl, n-C18_1) -> Phosphatidylglycerol (dioctadec-9-enoyl, n-C18_1) + Phosphate in the cytosplasm. phosphatidylglycerol phosphate phosphatase (n-C18_1), no gene assigned.
- H2O + 1,2-dioctadec-9-enoyl-sn-glycerol 3-phosphate -> 1,2-Diacyl-sn-glycerol (dioctadec-9-enoyl, n-C18_1) + Phosphate in the cytosplasm. Phosphatidate phosphatase (n-C18_1), no gene assigned.
- 1,2-Diacyl-sn-glycerol (dioctadec-9-enoyl, n-C18_1) + UDPgalactose -> H+ + 1,2-Diacyl-3-beta-D-galactosyl-sn-glycerol (n-C18_1) + UDP in the cytosplasm. UDPgalactose_1,2-diacylglycerol 3-beta-D-galactosyltransferase (n-C18_1), encoded by slr1508.
- 1,2-Diacyl-3-beta-D-galactosyl-sn-glycerol (n-C18_1) + UDPgalactose -> Digalactosyl-diacylglycerol(n-C18_1) + UDP in the cytosplasm. digalactosyldiacylglycerol synthase (n-C18_1), encoded by slr1508.
- Glycerol 3-phosphate + linoleoyl-ACP (n-C18_2ACP) -> 1-octadec-9-12-dienoyl-sn-glycerol 3-phosphate + acyl carrier protein in the cytosplasm. glycerol-3-phosphate acyltransferase (C18_2), encoded by sll1510 or sll1973.
- 1-octadec-9-12-dienoyl-sn-glycerol 3-phosphate + linoleoyl-ACP (n-C18_2ACP) -> acyl carrier protein + 1,2-dioctadec-9-12-dienoyl-sn-glycerol 3-phosphate in the cytosplasm. 1-octadec-enoyl-sn-glycerol 3-phosphate O-acyltransferase (n-C18_2), encoded by sll1848.
- CTP + H+ + 1,2-dioctadec-9-12-dienoyl-sn-glycerol 3-phosphate -> CDP-1,2-dioctadec-9-12-dienoylglycerol + Diphosphate in the cytosplasm. CDP-diacylglycerol synthetase (n-C18_2), encoded by slr1369.
- CDP-1,2-dioctadec-9-12-dienoylglycerol + Glycerol 3-phosphate -> CMP + H+ + Phosphatidylglycerophosphate (dioctadec-9-12-dienoyl, n-C18_2) in the cytosplasm. Phosphatidylglycerol synthase (n-C18_2), encoded by sll1522.
- H2O + Phosphatidylglycerophosphate (dioctadec-9-12-dienoyl, n-C18_2) -> Phosphatidylglycerol (dioctadec-9-12-dienoyl, n-C18_2) + Phosphate in the cytosplasm. phosphatidylglycerol phosphate phosphatase (n-C18_2), no gene assigned.
- H2O + 1,2-dioctadec-9-12-dienoyl-sn-glycerol 3-phosphate -> 1,2-Diacyl-sn-glycerol (dioctadec-9-12-dienoyl, n-C18_2) + Phosphate in the cytosplasm. Phosphatidate phosphatase (n-C18_2), no gene assigned.
- 1,2-Diacyl-sn-glycerol (dioctadec-9-12-dienoyl, n-C18_2) + UDPgalactose -> H+ + 1,2-Diacyl-3-beta-D-galactosyl-sn-glycerol (n-C18_2) + UDP in the cytosplasm. UDPgalactose_1,2-diacylglycerol 3-beta-D-galactosyltransferase (n-C18_2), encoded by slr1508.
- 1,2-Diacyl-3-beta-D-galactosyl-sn-glycerol (n-C18_2) + UDPgalactose -> Digalactosyl-diacylglycerol(n-C18_2) + UDP in the cytosplasm. digalactosyldiacylglycerol synthase (n-C18_2), encoded by slr1508.
- Glycerol 3-phosphate + OctadecatetraenoilACP -> 1-octadec-6-9-12-15-tetraenoyl-sn-glycerol 3-phosphate + acyl carrier protein in the cytosplasm. glycerol-3-phosphate acyltransferase (C18_3), encoded by sll1510 or sll1973.
- 1-octadec-6-9-12-15-tetraenoyl-sn-glycerol 3-phosphate + OctadecatetraenoilACP -> acyl carrier protein + 1,2-dioctadec-6-9-12-15-tetraenoyl-sn-glycerol 3-phosphate in the cytosplasm. 1-octadec-enoyl-sn-glycerol 3-phosphate O-acyltransferase (n-C18_4), encoded by sll1848.
- CTP + H+ + 1,2-dioctadec-6-9-12-15-tetraenoyl-sn-glycerol 3-phosphate -> CDP-1,2-dioctadec-6-9-12-15-tetraenoylglycerol + Diphosphate in the cytosplasm. CDP-diacylglycerol synthetase (n-C18_4), encoded by slr1369.
- CDP-1,2-dioctadec-6-9-12-15-tetraenoylglycerol + Glycerol 3-phosphate -> CMP + H+ + Phosphatidylglycerophosphate (dioctadec-6-9-12-15-tetraenoyl, n-C18_4) in the cytosplasm. Phosphatidylglycerol synthase (n-C18_4), encoded by sll1522.
- H2O + Phosphatidylglycerophosphate (dioctadec-6-9-12-15-tetraenoyl, n-C18_4) -> Phosphatidylglycerol (dioctadec-6-9-12-15-tetraenoyl, n-C18_4) + Phosphate in the cytosplasm. phosphatidylglycerol phosphate phosphatase (n-C18_4), no gene assigned.
- H2O + 1,2-dioctadec-6-9-12-15-tetraenoyl-sn-glycerol 3-phosphate -> 1,2-Diacyl-sn-glycerol (dioctadec-6-9-12-15-tetraenoyl, n-C18_4) + Phosphate in the cytosplasm. Phosphatidate phosphatase (n-C18_4), no gene assigned.
- 1,2-Diacyl-sn-glycerol (dioctadec-6-9-12-15-tetraenoyl, n-C18_4) + UDPgalactose -> H+ + 1,2-Diacyl-3-beta-D-galactosyl-sn-glycerol (n-C18_4) + UDP in the cytosplasm. UDPgalactose_1,2-diacylglycerol 3-beta-D-galactosyltransferase (n-C18_4), encoded by slr1508.
- 1,2-Diacyl-3-beta-D-galactosyl-sn-glycerol (n-C18_4) + UDPgalactose -> Digalactosyl-diacylglycerol(n-C18_4) + UDP in the cytosplasm. digalactosyldiacylglycerol synthase (n-C18_4), encoded by slr1508.
- Glycerol 3-phosphate + A-lineloyl-ACP (n-C18_3ACP) -> 1-octadec-9-12-15-trienoyl-sn-glycerol 3-phosphate + acyl carrier protein in the cytosplasm. glycerol-3-phosphate acyltransferase (C18_3), encoded by sll1510 or sll1973.
- 1-octadec-9-12-15-trienoyl-sn-glycerol 3-phosphate + A-lineloyl-ACP (n-C18_3ACP) -> acyl carrier protein + 1,2-dioctadec-9-12-15-trienoyl-sn-glycerol 3-phosphate in the cytosplasm. 1-octadec-enoyl-sn-glycerol 3-phosphate O-acyltransferase (n-C18_3), encoded by sll1848.
- CTP + H+ + 1,2-dioctadec-9-12-15-trienoyl-sn-glycerol 3-phosphate -> CDP-1,2-dioctadec-9-12-15-trienoylglycerol + Diphosphate in the cytosplasm. CDP-diacylglycerol synthetase (n-C18_3), encoded by slr1369.
- CDP-1,2-dioctadec-9-12-15-trienoylglycerol + Glycerol 3-phosphate -> CMP + H+ + Phosphatidylglycerophosphate (dioctadec-9-12-15-trienoyl, n-C18_3) in the cytosplasm. Phosphatidylglycerol synthase (n-C18_3), encoded by sll1522.
- H2O + Phosphatidylglycerophosphate (dioctadec-9-12-15-trienoyl, n-C18_3) -> Phosphatidylglycerol (dioctadec-9-12-15-trienoyl, n-C18_3) + Phosphate in the cytosplasm. phosphatidylglycerol phosphate phosphatase (n-C18_3), no gene assigned.
- H2O + 1,2-dioctadec-9-12-15-trienoyl-sn-glycerol 3-phosphate -> 1,2-Diacyl-sn-glycerol (dioctadec-9-12-15-trienoyl, n-C18_3) + Phosphate in the cytosplasm. Phosphatidate phosphatase (n-C18_3), no gene assigned.
- 1,2-Diacyl-sn-glycerol (dioctadec-9-12-15-trienoyl, n-C18_3) + UDPgalactose -> H+ + 1,2-Diacyl-3-beta-D-galactosyl-sn-glycerol (n-C18_3) + UDP in the cytosplasm. UDPgalactose_1,2-diacylglycerol 3-beta-D-galactosyltransferase (n-C18_3), encoded by slr1508.
- 1,2-Diacyl-3-beta-D-galactosyl-sn-glycerol (n-C18_3) + UDPgalactose -> Digalactosyl-diacylglycerol(n-C18_3) + UDP in the cytosplasm. digalactosyldiacylglycerol synthase (n-C18_3), encoded by slr1508.
- Glycerol 3-phosphate + G-linolenoilACP -> 1-octadec-6-9-12trienoyl-sn-glycerol 3-phosphate + acyl carrier protein in the cytosplasm. glycerol-3-phosphate acyltransferase (C18_4), encoded by sll1510 or sll1973.
- 1-octadec-6-9-12trienoyl-sn-glycerol 3-phosphate + G-linolenoilACP -> acyl carrier protein + 1,2-dioctadec-6-9-12-trienoyl-sn-glycerol 3-phosphate in the cytosplasm. 1-octadec-enoyl-sn-glycerol 3-phosphate O-acyltransferase (n-C18_3), encoded by sll1848.
- CTP + H+ + 1,2-dioctadec-6-9-12-trienoyl-sn-glycerol 3-phosphate -> CDP-1,2-dioctadec-6-9-12-trienoylglycerol + Diphosphate in the cytosplasm. CDP-diacylglycerol synthetase (n-C18_3), encoded by slr1369.
- CDP-1,2-dioctadec-6-9-12-trienoylglycerol + Glycerol 3-phosphate -> CMP + H+ + Phosphatidylglycerophosphate (dioctadec-6-9-12-trienoyl, n-C18_3) in the cytosplasm. Phosphatidylglycerol synthase (n-C18_3), encoded by sll1522.
- H2O + Phosphatidylglycerophosphate (dioctadec-6-9-12-trienoyl, n-C18_3) -> Phosphatidylglycerol (dioctadec-6-9-12-trienoyl, n-C18_3) + Phosphate in the cytosplasm. phosphatidylglycerol phosphate phosphatase (n-C18_3), no gene assigned.
- H2O + 1,2-dioctadec-6-9-12-trienoyl-sn-glycerol 3-phosphate -> 1,2-Diacyl-sn-glycerol (dioctadec-6-9-12-trienoyl, n-C18_3) + Phosphate in the cytosplasm. Phosphatidate phosphatase (n-C18_3), no gene assigned.
- 1,2-Diacyl-sn-glycerol (dioctadec-6-9-12-trienoyl, n-C18_3) + UDPgalactose -> H+ + 1,2-Diacyl-3-beta-D-galactosyl-sn-glycerol (n-C18_3) + UDP in the cytosplasm. UDPgalactose_1,2-diacylglycerol 3-beta-D-galactosyltransferase (n-C18_3), encoded by slr1508.
- 1,2-Diacyl-3-beta-D-galactosyl-sn-glycerol (n-C18_3) + UDPgalactose -> Digalactosyl-diacylglycerol(n-C18_3) + UDP in the cytosplasm. digalactosyldiacylglycerol synthase (n-C18_3), encoded by slr1508.
- Glycolate + NAD+ -> Glyoxylate + H+ + NADH in the cytosplasm. Glycolate oxidase (nadh), encoded by (sll0404 or Slr0806) and sll1189 and sll1831.
- L-Alanine + Glyoxylate <-> Glycine + Pyruvate in the cytosplasm. serine-glyoxilate aminotransferase(2), encoded by sll1559.
- H+ + NADH + Ammonium + Pyruvate -> L-Alanine + H2O + NAD+ in the cytosplasm. L-alanine dehydrogenase, encoded by sll1682.
- 3-Hydroxy-2-methylpropanoate + NAD+ -> H+ + (S)-Methylmalonate semialdehyde + NADH in the cytosplasm. 3-hydroxyisobutyrate dehydrogenase, encoded by slr0229.
- H+ + Hydroxypyruvate + NADH -> (R)-Glycerate + NAD+ in the cytosplasm. hydroxypyruvate reductase (NADH), encoded by sll1908 or slr1556.
- (S)-2-Acetolactate + H+ + NADPH -> (R)-2,3-Dihydroxy-3-methylbutanoate + NADP+ in the cytosplasm. acetohydroxy acid isomeroreductase, encoded by sll1363.
- (S)-2-Aceto-2-hydroxybutanoate + H+ + NADPH -> (R)-2,3-Dihydroxy-3-methylpentanoate + NADP+ in the cytosplasm. ketol-acid reductoisomerase (2-Aceto-2-hydroxybutanoate), encoded by sll1363.
- N2-Acetyl-L-ornithine + L-Glutamate <-> N-Acetyl-L-glutamate + Ornithine in the cytosplasm. ornithine transacetylase reversible, encoded by sll1883 or slr1653.
- D-Glucose 6-phosphate <-> D-Fructose 6-phosphate in the cytosplasm. Glucose-6-phosphate isomerase (2), encoded by slr1349.
- 1-(5-Phosphoribosyl)-5-[(5-phosphoribosylamino)methylideneamino]imidazole-4-carboxamide -> 5-[(5-phospho-1-deoxyribulos-1-ylamino)methylideneamino]-1-(5-phosphoribosyl)imidazole-4-carboxamide in the cytosplasm. 1-(5-phosphoribosyl)-5-[(5-phosphoribosylamino)methylideneamino)imidazole-4-carboxamide isomerase (irreversible), encoded by slr0652.
- Phosphoenolpyruvate + Shikimate 5-phosphate -> 5-O-(1-Carboxyvinyl)-3-phosphoshikimate + Phosphate in the cytosplasm. 3-phosphoshikimate 1-carboxyvinyltransferase, irreversible, encoded by slr0444.
- L-Arginine + H2O -> L-Citrulline + Ammonium in the cytosplasm. L-Arginine deiminase, encoded by sll1336.
- 3-Dehydroshikimate + H+ + NADPH -> NADP+ + Shikimate in the cytosplasm. shikimate dehydrogenase, encoded by slr1559.
- ATP + L-Threonine -> ADP + H+ + L-Threonine O-3-phosphate in the cytosplasm. threonine-phosphate synthase, no gene assigned.
- ATP + Thiamin monophosphate <-> ADP + Thiamine diphosphate in the cytosplasm. thiamine-phosphate kinase, encoded by slr1787.
- 2 Reduced ferredoxin + 2 H+ + Oxidized thioredoxin -> 2 Oxidized ferredoxin + Reduced thioredoxin in the cytosplasm. ferredoxin_thioredoxin reductase (EC 1.8.7.2), encoded by sll0554.
- S-Adenosyl-L-methionine + DNA -> S-Adenosyl-L-homocysteine + DNA 5-methylcytosine + H+ in the cytosplasm. DNA (cytosine-5-)-methyltransferase, encoded by slr0214.
- O Acetyl L homoserine + Hydrogen sulfide -> Acetate + H+ + L-Homocysteine in the cytosplasm. O-Acetyl-L-homoserine acetate-lyase (adding methanethiol), no gene assigned.
- Glyceraldehyde 3-phosphate + NAD+ + Phosphate -> 3-Phospho-D-glyceroyl phosphate + H+ + NADH in the cytosplasm. glyceraldehyde-3-phosphate dehydrogenase, encoded by slr0884.
- 3-Phospho-D-glyceroyl phosphate + H+ + NADPH -> Glyceraldehyde 3-phosphate + NADP+ + Phosphate in the cytosplasm. glyceraldehyde-3-phosphate dehydrogenase (NAD(P)+) (phosphorylating), encoded by sll1342.

Genes: sll0728, slr0435, sll0053, sll0336, sll1069, sll1108, sll1815, sll1848, sll1682, slr0091, slr1993, slr1369, slr0523, slr1508, slr1418, slr0749, slr0750, slr0772, slr0506, sll1510, sll1973, slr0884, sll1342, sll0404, Slr0806, sll1189, sll1831, slr0229, sll1908, slr1556, sll1363, sll1883, slr1653, slr1349, sll1522, slr0652, slr0444, sll1336, slr1559, sll1559, slr1787, sll0554, slr0214